Transport reactions in Homo sapiens (part 1 of 14)
Subsystem of LIHC (SysBioChalmers/EnzymeConstrained_humanModels), a genome-scale metabolic model of Homo sapiens. It holds 2536 reactions and 575 genes.

1. HMR_7300
   (alpha-D-mannosyl)7-beta-D-mannosyl-diacetylchitobiosyl-L-asparagine, isoform B (protein) [endoplasmic reticulum] -> (alpha-D-mannosyl)7-beta-D-mannosyl-diacetylchitobiosyl-L-asparagine, isoform B (protein) [Golgi apparatus]

2. HMR_2412
   (4Z,7Z,10Z,13Z,16Z)-docosapentaenoyl-CoA [cytosol] <-> (4Z,7Z,10Z,13Z,16Z)-docosapentaenoyl-CoA [peroxisome]

3. HMR_3481
   phytanoyl-CoA [cytosol] <-> phytanoyl-CoA [peroxisome]
   Genes: SCP2

4. HMR_1593
   7alpha,12alpha-dihydroxycholest-4-en-3-one [cytosol] <-> 7alpha,12alpha-dihydroxycholest-4-en-3-one [endoplasmic reticulum]
   Evidence: PMID 12543708

5. HMR_1619, EC 6.2.1.7
   3alpha,7alpha,12alpha-trihydroxy-5beta-cholestanate [cytosol] <-> 3alpha,7alpha,12alpha-trihydroxy-5beta-cholestanate [endoplasmic reticulum]
   Genes: SLC27A5 or SLC27A2
   Evidence: PMID 12543708

6. Cholate Coenzyme A Ligase, EC 6.2.1.7
   3alpha,7alpha,12alpha-trihydroxy-5beta-cholestanate [cytosol] <-> 3alpha,7alpha,12alpha-trihydroxy-5beta-cholestanate [mitochondria]
   Genes: SLC27A5 or SLC27A2
   Evidence: PMID 12543708

7. HMR_1622
   3alpha,7alpha,12alpha-trihydroxy-5beta-cholestanate [cytosol] + ATP [cytosol] + H2O [cytosol] -> 3alpha,7alpha,12alpha-trihydroxy-5beta-cholestanate [peroxisome] + ADP [cytosol] + Pi [cytosol]
   Genes: ABCD3
   Evidence: PMID 17173541

8. 7Alpha-Hydroxycholest-4-En-3-One 12Alpha-Hydroxylase, EC 1.14.13.95
   25(R)THCA-CoA [cytosol] <-> 25(R)THCA-CoA [peroxisome]
   Genes: CYP8B1
   Evidence: PMID 12543708

9. 7Alpha-Hydroxycholest-4-En-3-One 12Alpha-Hydroxylase, EC 1.14.13.95
   25(R)THCA-CoA [cytosol] <-> 25(R)THCA-CoA [mitochondria]
   Genes: CYP8B1
   Evidence: PMID 12543708

10. 7Alpha-Hydroxycholest-4-En-3-One 12Alpha-Hydroxylase, EC 1.14.13.95
   25(R)THCA-CoA [cytosol] <-> 25(R)THCA-CoA [endoplasmic reticulum]
   Genes: CYP8B1
   Evidence: PMID 12543708

11. Cholate Coenzyme A Ligase, EC 6.2.1.7
   cholate [peroxisome] -> cholate [cytosol]
   Genes: SLC27A5 or SLC27A2
   Evidence: PMID 12543708

12. HMR_1849
   2 ATP [cytosol] + cholate [cytosol] + 2 H2O [cytosol] -> 2 ADP [cytosol] + cholate [extracellular] + 2 Pi [cytosol]
   Genes: ABCB11 or ABCC3 or ENSG00000276582
   Evidence: PMID 14716480, 15209530, 15297262

13. HMR_8659
   cholate [extracellular] + HCO3- [cytosol] -> cholate [cytosol] + HCO3- [extracellular]
   Genes: SLCO1A2 or SLCO1B3 or SLCO1B1

14. HMR_8658
   ATP [cytosol] + cholate [cytosol] + H2O [cytosol] -> ADP [cytosol] + cholate [extracellular] + Pi [cytosol]
   Genes: ABCB11 or ABCC3 or ENSG00000276582

15. HMR_8660
   cholate [extracellular] + 2 Na+ [extracellular] -> cholate [cytosol] + 2 Na+ [cytosol]
   Genes: SLC10A1 or SLC10A2

16. ABC Bile Acid Transporter, EC 2.7.7.15
   ATP [cytosol] + cholate [cytosol] + H2O [cytosol] -> ADP [cytosol] + cholate [extracellular] + H+ [cytosol] + Pi [cytosol]
   Genes: ABCB11 or ABCC3 or ENSG00000276582
   Evidence: PMID 9738950, 9806540, 9813153

17. HMR_1898
   glutathionyl-leukotriene C4 [cytosol] + HCO3- [cytosol] + noradrenaline [extracellular] <-> glutathionyl-leukotriene C4 [extracellular] + HCO3- [extracellular] + noradrenaline [cytosol]
   Genes: SLC7A9 or SLCO1A2 or SLCO1B3
   Evidence: PMID 14579113

18. HMR_1901
   glutathionyl-leukotriene C4 [cytosol] + HCO3- [cytosol] + serotonin [extracellular] <-> glutathionyl-leukotriene C4 [extracellular] + HCO3- [extracellular] + serotonin [cytosol]
   Genes: SLC7A9 or SLCO1A2 or SLCO1B3
   Evidence: PMID 14579113

19. HMR_1904
   acetylcholine [extracellular] + glutathionyl-leukotriene C4 [cytosol] + HCO3- [cytosol] <-> acetylcholine [cytosol] + glutathionyl-leukotriene C4 [extracellular] + HCO3- [extracellular]
   Genes: SLC7A9 or SLCO1A2 or SLCO1B3
   Evidence: PMID 14579113

20. HMR_1905
   acetylcholine [extracellular] + HCO3- [cytosol] + S-glutathionyl-2-4-dinitrobenzene [cytosol] <-> acetylcholine [cytosol] + HCO3- [extracellular] + S-glutathionyl-2-4-dinitrobenzene [extracellular]
   Genes: SLC7A9 or SLCO1A2 or SLCO1B3
   Evidence: PMID 14579113

21. HMR_1906
   acetylcholine [extracellular] + HCO3- [cytosol] + S-glutathionyl-ethacrynic acid [cytosol] <-> acetylcholine [cytosol] + HCO3- [extracellular] + S-glutathionyl-ethacrynic acid [extracellular]
   Genes: SLC7A9 or SLCO1A2 or SLCO1B3
   Evidence: PMID 14579113

22. HMR_6216
   acetylcholine [extracellular] + GSH [cytosol] + HCO3- [cytosol] <-> acetylcholine [cytosol] + GSH [extracellular] + HCO3- [extracellular]
   Genes: SLCO1A2 and SLCO1B3
   Evidence: PMID 14579113

23. HMR_6245
   acetylcholine [cytosol] <-> acetylcholine [extracellular]
   Genes: SLC22A2 or SLC22A3 or SLC22A1
   Evidence: PMID 12883891

24. HMR_4436
   GSH [cytosol] + HCO3- [cytosol] + histamine [extracellular] <-> GSH [extracellular] + HCO3- [extracellular] + histamine [cytosol]
   Genes: SLCO1A2 and SLCO1B3
   Evidence: PMID 14579113

25. HMR_6060
   GSH [cytosol] + HCO3- [cytosol] + lithocholate [extracellular] <-> GSH [extracellular] + HCO3- [extracellular] + lithocholate [cytosol]
   Genes: SLCO1A2 and SLCO1B3
   Evidence: PMID 11076394, 11076396, 14579113

26. HMR_6061
   GSH [cytosol] + HCO3- [cytosol] + taurolithocholate [extracellular] <-> GSH [extracellular] + HCO3- [extracellular] + taurolithocholate [cytosol]
   Genes: SLCO1A2 and SLCO1B3
   Evidence: PMID 11076394, 11076396, 14579113

27. HMR_6062
   glycolithocholate [extracellular] + GSH [cytosol] + HCO3- [cytosol] <-> glycolithocholate [cytosol] + GSH [extracellular] + HCO3- [extracellular]
   Genes: SLCO1A2 and SLCO1B3
   Evidence: PMID 11076394, 11076396, 14579113

28. HMR_6074
   glutathionyl-leukotriene C4 [cytosol] + glycolithocholate [extracellular] + HCO3- [cytosol] <-> glutathionyl-leukotriene C4 [extracellular] + glycolithocholate [cytosol] + HCO3- [extracellular]
   Genes: SLCO1A2 and SLCO1B3
   Evidence: PMID 11076394, 11076396, 14579113

29. HMR_1907
   dopamine [extracellular] + glutathionyl-leukotriene C4 [cytosol] + HCO3- [cytosol] <-> dopamine [cytosol] + glutathionyl-leukotriene C4 [extracellular] + HCO3- [extracellular]
   Genes: SLC7A9 or SLCO1A2 or SLCO1B3
   Evidence: PMID 14579113

30. HMR_1908
   dopamine [extracellular] + HCO3- [cytosol] + S-glutathionyl-2-4-dinitrobenzene [cytosol] <-> dopamine [cytosol] + HCO3- [extracellular] + S-glutathionyl-2-4-dinitrobenzene [extracellular]
   Genes: SLC7A9 or SLCO1A2 or SLCO1B3
   Evidence: PMID 14579113

31. HMR_1909
   dopamine [extracellular] + HCO3- [cytosol] + S-glutathionyl-ethacrynic acid [cytosol] <-> dopamine [cytosol] + HCO3- [extracellular] + S-glutathionyl-ethacrynic acid [extracellular]
   Genes: SLC7A9 or SLCO1A2 or SLCO1B3
   Evidence: PMID 14579113

32. HMR_6217
   dopamine [extracellular] + GSH [cytosol] + HCO3- [cytosol] <-> dopamine [cytosol] + GSH [extracellular] + HCO3- [extracellular]
   Genes: SLCO1A2 and SLCO1B3
   Evidence: PMID 14579113

33. HMR_6732
   dopamine [cytosol] <-> dopamine [extracellular]
   Genes: SLC22A2 or SLC22A3 or SLC29A4 or SLC22A1
   Evidence: PMID 12883891

34. Dopa Transport by Ent4
   dopamine [extracellular] + H+ [extracellular] <-> dopamine [cytosol] + H+ [cytosol]
   Genes: SLC29A4

35. HMR_6063
   GSH [cytosol] + HCO3- [cytosol] + ursodeoxycholate [extracellular] <-> GSH [extracellular] + HCO3- [extracellular] + ursodeoxycholate [cytosol]
   Genes: SLCO1A2 and SLCO1B3
   Evidence: PMID 11076394, 11076396, 14579113

36. HMR_6064
   GSH [cytosol] + HCO3- [cytosol] + tauroursodeoxycholate [extracellular] <-> GSH [extracellular] + HCO3- [extracellular] + tauroursodeoxycholate [cytosol]
   Genes: SLCO1A2 and SLCO1B3
   Evidence: PMID 11076394, 11076396, 14579113

37. HMR_6065
   glycoursodeoxycholate [extracellular] + GSH [cytosol] + HCO3- [cytosol] <-> glycoursodeoxycholate [cytosol] + GSH [extracellular] + HCO3- [extracellular]
   Genes: SLCO1A2 and SLCO1B3
   Evidence: PMID 11076394, 11076396, 14579113

38. HMR_6083
   glutathionyl-leukotriene C4 [cytosol] + glycoursodeoxycholate [extracellular] + HCO3- [cytosol] <-> glutathionyl-leukotriene C4 [extracellular] + glycoursodeoxycholate [cytosol] + HCO3- [extracellular]
   Genes: SLCO1A2 and SLCO1B3
   Evidence: PMID 11076394, 11076396, 14579113

39. HMR_4433
   glutathionyl-leukotriene C4 [cytosol] + HCO3- [cytosol] + histamine [extracellular] <-> glutathionyl-leukotriene C4 [extracellular] + HCO3- [extracellular] + histamine [cytosol]
   Genes: SLCO1A2 and SLCO1B3
   Evidence: PMID 14579113

40. HMR_6068
   glutathionyl-leukotriene C4 [cytosol] + HCO3- [cytosol] + lithocholate [extracellular] <-> glutathionyl-leukotriene C4 [extracellular] + HCO3- [extracellular] + lithocholate [cytosol]
   Genes: SLCO1A2 and SLCO1B3
   Evidence: PMID 11076394, 11076396, 14579113

41. HMR_6071
   glutathionyl-leukotriene C4 [cytosol] + HCO3- [cytosol] + taurolithocholate [extracellular] <-> glutathionyl-leukotriene C4 [extracellular] + HCO3- [extracellular] + taurolithocholate [cytosol]
   Genes: SLCO1A2 and SLCO1B3
   Evidence: PMID 11076394, 11076396, 14579113

42. HMR_6077
   glutathionyl-leukotriene C4 [cytosol] + HCO3- [cytosol] + ursodeoxycholate [extracellular] <-> glutathionyl-leukotriene C4 [extracellular] + HCO3- [extracellular] + ursodeoxycholate [cytosol]
   Genes: SLCO1A2 and SLCO1B3
   Evidence: PMID 11076394, 11076396, 14579113

43. HMR_6080
   glutathionyl-leukotriene C4 [cytosol] + HCO3- [cytosol] + tauroursodeoxycholate [extracellular] <-> glutathionyl-leukotriene C4 [extracellular] + HCO3- [extracellular] + tauroursodeoxycholate [cytosol]
   Genes: SLCO1A2 and SLCO1B3
   Evidence: PMID 11076394, 11076396, 14579113

44. HMR_6086
   glutathionyl-leukotriene C4 [cytosol] + HCO3- [cytosol] + sulfoglycolithocholate [extracellular] <-> glutathionyl-leukotriene C4 [extracellular] + HCO3- [extracellular] + sulfoglycolithocholate [cytosol]
   Genes: SLCO1A2 and SLCO1B3
   Evidence: PMID 11076394, 11076396, 14579113

45. HMR_6089
   glutathionyl-leukotriene C4 [cytosol] + HCO3- [cytosol] + sulfotaurolithocholate [extracellular] <-> glutathionyl-leukotriene C4 [extracellular] + HCO3- [extracellular] + sulfotaurolithocholate [cytosol]
   Genes: SLCO1A2 and SLCO1B3
   Evidence: PMID 11076394, 11076396, 14579113

46. HMR_6092
   glutathionyl-leukotriene C4 [cytosol] + HCO3- [cytosol] + sulfochenodeoxycholate [extracellular] <-> glutathionyl-leukotriene C4 [extracellular] + HCO3- [extracellular] + sulfochenodeoxycholate [cytosol]
   Genes: SLCO1A2 and SLCO1B3
   Evidence: PMID 11076394, 11076396, 14579113

47. HMR_6108
   bilirubin [extracellular] + glutathionyl-leukotriene C4 [cytosol] + HCO3- [cytosol] <-> bilirubin [cytosol] + glutathionyl-leukotriene C4 [extracellular] + HCO3- [extracellular]
   Genes: SLCO1A2 and SLCO1B3
   Evidence: PMID 14579113, 11076396

48. HMR_6095
   bilirubin [extracellular] + GSH [cytosol] + HCO3- [cytosol] <-> bilirubin [cytosol] + GSH [extracellular] + HCO3- [extracellular]
   Genes: SLCO1A2 and SLCO1B3
   Evidence: PMID 11076394, 11076396, 14579113

49. HMR_6109
   bilirubin [extracellular] + HCO3- [cytosol] + S-glutathionyl-2-4-dinitrobenzene [cytosol] <-> bilirubin [cytosol] + HCO3- [extracellular] + S-glutathionyl-2-4-dinitrobenzene [extracellular]
   Genes: SLCO1A2 and SLCO1B3
   Evidence: PMID 14579113, 11076396

50. HMR_6110
   bilirubin [extracellular] + HCO3- [cytosol] + S-glutathionyl-ethacrynic acid [cytosol] <-> bilirubin [cytosol] + HCO3- [extracellular] + S-glutathionyl-ethacrynic acid [extracellular]
   Genes: SLCO1A2 and SLCO1B3
   Evidence: PMID 14579113, 11076396

51. HMR_5004
   bilirubin [cytosol] + Na+ [cytosol] <-> bilirubin [endoplasmic reticulum] + Na+ [endoplasmic reticulum]
   Genes: CP
   Evidence: PMID 11023036, 1554704, 18021224, 4553030, 8725559

52. HMR_1899
   HCO3- [cytosol] + noradrenaline [extracellular] + S-glutathionyl-2-4-dinitrobenzene [cytosol] <-> HCO3- [extracellular] + noradrenaline [cytosol] + S-glutathionyl-2-4-dinitrobenzene [extracellular]
   Genes: SLC7A9 or SLCO1A2 or SLCO1B3
   Evidence: PMID 14579113

53. HMR_1900
   HCO3- [cytosol] + noradrenaline [extracellular] + S-glutathionyl-ethacrynic acid [cytosol] <-> HCO3- [extracellular] + noradrenaline [cytosol] + S-glutathionyl-ethacrynic acid [extracellular]
   Genes: SLC7A9 or SLCO1A2 or SLCO1B3
   Evidence: PMID 14579113

54. HMR_1902
   HCO3- [cytosol] + serotonin [extracellular] + S-glutathionyl-2-4-dinitrobenzene [cytosol] <-> HCO3- [extracellular] + serotonin [cytosol] + S-glutathionyl-2-4-dinitrobenzene [extracellular]
   Genes: SLC7A9 or SLCO1A2 or SLCO1B3
   Evidence: PMID 14579113

55. HMR_1903
   HCO3- [cytosol] + serotonin [extracellular] + S-glutathionyl-ethacrynic acid [cytosol] <-> HCO3- [extracellular] + serotonin [cytosol] + S-glutathionyl-ethacrynic acid [extracellular]
   Genes: SLC7A9 or SLCO1A2 or SLCO1B3
   Evidence: PMID 14579113

56. HMR_4434
   HCO3- [cytosol] + histamine [extracellular] + S-glutathionyl-2-4-dinitrobenzene [cytosol] <-> HCO3- [extracellular] + histamine [cytosol] + S-glutathionyl-2-4-dinitrobenzene [extracellular]
   Genes: SLCO1A2 and SLCO1B3
   Evidence: PMID 14579113

57. HMR_4435
   HCO3- [cytosol] + histamine [extracellular] + S-glutathionyl-ethacrynic acid [cytosol] <-> HCO3- [extracellular] + histamine [cytosol] + S-glutathionyl-ethacrynic acid [extracellular]
   Genes: SLCO1A2 and SLCO1B3
   Evidence: PMID 14579113

58. HMR_6066
   GSH [cytosol] + HCO3- [cytosol] + sulfoglycolithocholate [extracellular] <-> GSH [extracellular] + HCO3- [extracellular] + sulfoglycolithocholate [cytosol]
   Genes: SLCO1A2 and SLCO1B3
   Evidence: PMID 11076394, 11076396, 14579113

59. HMR_6067
   GSH [cytosol] + HCO3- [cytosol] + sulfotaurolithocholate [extracellular] <-> GSH [extracellular] + HCO3- [extracellular] + sulfotaurolithocholate [cytosol]
   Genes: SLCO1A2 and SLCO1B3
   Evidence: PMID 11076394, 11076396, 14579113

60. HMR_6097
   GSH [cytosol] + HCO3- [cytosol] + thyroxine [extracellular] <-> GSH [extracellular] + HCO3- [extracellular] + thyroxine [cytosol]
   Genes: SLCO1A2 and SLCO1B3
   Evidence: PMID 11076394, 11076396, 14579113

61. HMR_6099
   GSH [cytosol] + HCO3- [cytosol] + triiodothyronine [extracellular] <-> GSH [extracellular] + HCO3- [extracellular] + triiodothyronine [cytosol]
   Genes: SLCO1A2 and SLCO1B3
   Evidence: PMID 11076394, 11076396, 14579113

62. HMR_6100
   GSH [cytosol] + HCO3- [cytosol] + reverse triiodthyronine [extracellular] <-> GSH [extracellular] + HCO3- [extracellular] + reverse triiodthyronine [cytosol]
   Genes: SLCO1A2 and SLCO1B3
   Evidence: PMID 11076394, 11076396, 14579113

63. HMR_6102
   GSH [cytosol] + HCO3- [cytosol] + prostaglandin E2 [extracellular] <-> GSH [extracellular] + HCO3- [extracellular] + prostaglandin E2 [cytosol]
   Genes: SLCO1A2 and SLCO1B3
   Evidence: PMID 11076394, 11076396, 14579113

64. HMR_6103
   GSH [cytosol] + HCO3- [cytosol] + leukotriene C4 [extracellular] <-> GSH [extracellular] + HCO3- [extracellular] + leukotriene C4 [cytosol]
   Genes: SLCO1B1
   Evidence: PMID 11076394, 11076396, 14579113

65. HMR_6104
   bilirubin-bisglucuronoside [extracellular] + GSH [cytosol] + HCO3- [cytosol] <-> bilirubin-bisglucuronoside [cytosol] + GSH [extracellular] + HCO3- [extracellular]
   Genes: SLCO1B1
   Evidence: PMID 11076394, 11076396, 14579113

66. HMR_6136
   bilirubin-bisglucuronoside [extracellular] + glutathionyl-leukotriene C4 [cytosol] + HCO3- [cytosol] <-> bilirubin-bisglucuronoside [cytosol] + glutathionyl-leukotriene C4 [extracellular] + HCO3- [extracellular]
   Genes: SLCO1B1
   Evidence: PMID 14579113, 11076396

67. HMR_6137
   bilirubin-bisglucuronoside [extracellular] + HCO3- [cytosol] + S-glutathionyl-2-4-dinitrobenzene [cytosol] <-> bilirubin-bisglucuronoside [cytosol] + HCO3- [extracellular] + S-glutathionyl-2-4-dinitrobenzene [extracellular]
   Genes: SLCO1B1
   Evidence: PMID 14579113, 11076396

68. HMR_6138
   bilirubin-bisglucuronoside [extracellular] + HCO3- [cytosol] + S-glutathionyl-ethacrynic acid [cytosol] <-> bilirubin-bisglucuronoside [cytosol] + HCO3- [extracellular] + S-glutathionyl-ethacrynic acid [extracellular]
   Genes: SLCO1B1
   Evidence: PMID 14579113, 11076396

69. HMR_6250
   bilirubin-bisglucuronoside [cytosol] <-> bilirubin-bisglucuronoside [extracellular]
   Genes: SLC22A10
   Evidence: PMID 12883891, 12856180, 11023036, 1554704, 18021224, 4553030, 793184, 8725559, 8781017, 12739169

70. HMR_8631
   bilirubin-bisglucuronoside [extracellular] + HCO3- [cytosol] -> bilirubin-bisglucuronoside [cytosol] + HCO3- [extracellular]
   Genes: SLCO1B1

71. Bilirubin Beta-Diglucuronide Transport Mdr
   ATP [cytosol] + bilirubin-bisglucuronoside [cytosol] + H2O [cytosol] -> ADP [cytosol] + bilirubin-bisglucuronoside [extracellular] + H+ [cytosol] + Pi [cytosol]
   Genes: ABCC2 or ABCC1 or ABCC3 or ENSG00000278183

72. HMR_6069
   HCO3- [cytosol] + lithocholate [extracellular] + S-glutathionyl-2-4-dinitrobenzene [cytosol] <-> HCO3- [extracellular] + lithocholate [cytosol] + S-glutathionyl-2-4-dinitrobenzene [extracellular]
   Genes: SLCO1A2 and SLCO1B3
   Evidence: PMID 11076394, 11076396, 14579113

73. HMR_6070
   HCO3- [cytosol] + lithocholate [extracellular] + S-glutathionyl-ethacrynic acid [cytosol] <-> HCO3- [extracellular] + lithocholate [cytosol] + S-glutathionyl-ethacrynic acid [extracellular]
   Genes: SLCO1A2 and SLCO1B3
   Evidence: PMID 11076394, 11076396, 14579113

74. HMR_6072
   HCO3- [cytosol] + S-glutathionyl-2-4-dinitrobenzene [cytosol] + taurolithocholate [extracellular] <-> HCO3- [extracellular] + S-glutathionyl-2-4-dinitrobenzene [extracellular] + taurolithocholate [cytosol]
   Genes: SLCO1A2 and SLCO1B3
   Evidence: PMID 11076394, 11076396, 14579113

75. HMR_6073
   HCO3- [cytosol] + S-glutathionyl-ethacrynic acid [cytosol] + taurolithocholate [extracellular] <-> HCO3- [extracellular] + S-glutathionyl-ethacrynic acid [extracellular] + taurolithocholate [cytosol]
   Genes: SLCO1A2 and SLCO1B3
   Evidence: PMID 11076394, 11076396, 14579113

76. HMR_6075
   glycolithocholate [extracellular] + HCO3- [cytosol] + S-glutathionyl-2-4-dinitrobenzene [cytosol] <-> glycolithocholate [cytosol] + HCO3- [extracellular] + S-glutathionyl-2-4-dinitrobenzene [extracellular]
   Genes: SLCO1A2 and SLCO1B3
   Evidence: PMID 11076394, 11076396, 14579113

77. HMR_6076
   glycolithocholate [extracellular] + HCO3- [cytosol] + S-glutathionyl-ethacrynic acid [cytosol] <-> glycolithocholate [cytosol] + HCO3- [extracellular] + S-glutathionyl-ethacrynic acid [extracellular]
   Genes: SLCO1A2 and SLCO1B3
   Evidence: PMID 11076394, 11076396, 14579113

78. HMR_6078
   HCO3- [cytosol] + S-glutathionyl-2-4-dinitrobenzene [cytosol] + ursodeoxycholate [extracellular] <-> HCO3- [extracellular] + S-glutathionyl-2-4-dinitrobenzene [extracellular] + ursodeoxycholate [cytosol]
   Genes: SLCO1A2 and SLCO1B3
   Evidence: PMID 11076394, 11076396, 14579113

79. HMR_6079
   HCO3- [cytosol] + S-glutathionyl-ethacrynic acid [cytosol] + ursodeoxycholate [extracellular] <-> HCO3- [extracellular] + S-glutathionyl-ethacrynic acid [extracellular] + ursodeoxycholate [cytosol]
   Genes: SLCO1A2 and SLCO1B3
   Evidence: PMID 11076394, 11076396, 14579113

80. HMR_6081
   HCO3- [cytosol] + S-glutathionyl-2-4-dinitrobenzene [cytosol] + tauroursodeoxycholate [extracellular] <-> HCO3- [extracellular] + S-glutathionyl-2-4-dinitrobenzene [extracellular] + tauroursodeoxycholate [cytosol]
   Genes: SLCO1A2 and SLCO1B3
   Evidence: PMID 11076394, 11076396, 14579113

81. HMR_6082
   HCO3- [cytosol] + S-glutathionyl-ethacrynic acid [cytosol] + tauroursodeoxycholate [extracellular] <-> HCO3- [extracellular] + S-glutathionyl-ethacrynic acid [extracellular] + tauroursodeoxycholate [cytosol]
   Genes: SLCO1A2 and SLCO1B3
   Evidence: PMID 11076394, 11076396, 14579113

82. HMR_6084
   glycoursodeoxycholate [extracellular] + HCO3- [cytosol] + S-glutathionyl-2-4-dinitrobenzene [cytosol] <-> glycoursodeoxycholate [cytosol] + HCO3- [extracellular] + S-glutathionyl-2-4-dinitrobenzene [extracellular]
   Genes: SLCO1A2 and SLCO1B3
   Evidence: PMID 11076394, 11076396, 14579113

83. HMR_6085
   glycoursodeoxycholate [extracellular] + HCO3- [cytosol] + S-glutathionyl-ethacrynic acid [cytosol] <-> glycoursodeoxycholate [cytosol] + HCO3- [extracellular] + S-glutathionyl-ethacrynic acid [extracellular]
   Genes: SLCO1A2 and SLCO1B3
   Evidence: PMID 11076394, 11076396, 14579113

84. HMR_6087
   HCO3- [cytosol] + S-glutathionyl-2-4-dinitrobenzene [cytosol] + sulfoglycolithocholate [extracellular] <-> HCO3- [extracellular] + S-glutathionyl-2-4-dinitrobenzene [extracellular] + sulfoglycolithocholate [cytosol]
   Genes: SLCO1A2 and SLCO1B3
   Evidence: PMID 11076394, 11076396, 14579113

85. HMR_6088
   HCO3- [cytosol] + S-glutathionyl-ethacrynic acid [cytosol] + sulfoglycolithocholate [extracellular] <-> HCO3- [extracellular] + S-glutathionyl-ethacrynic acid [extracellular] + sulfoglycolithocholate [cytosol]
   Genes: SLCO1A2 and SLCO1B3
   Evidence: PMID 11076394, 11076396, 14579113

86. HMR_6090
   HCO3- [cytosol] + S-glutathionyl-2-4-dinitrobenzene [cytosol] + sulfotaurolithocholate [extracellular] <-> HCO3- [extracellular] + S-glutathionyl-2-4-dinitrobenzene [extracellular] + sulfotaurolithocholate [cytosol]
   Genes: SLCO1A2 and SLCO1B3
   Evidence: PMID 11076394, 11076396, 14579113

87. HMR_6091
   HCO3- [cytosol] + S-glutathionyl-ethacrynic acid [cytosol] + sulfotaurolithocholate [extracellular] <-> HCO3- [extracellular] + S-glutathionyl-ethacrynic acid [extracellular] + sulfotaurolithocholate [cytosol]
   Genes: SLCO1A2 and SLCO1B3
   Evidence: PMID 11076394, 11076396, 14579113

88. HMR_6093
   HCO3- [cytosol] + S-glutathionyl-2-4-dinitrobenzene [cytosol] + sulfochenodeoxycholate [extracellular] <-> HCO3- [extracellular] + S-glutathionyl-2-4-dinitrobenzene [extracellular] + sulfochenodeoxycholate [cytosol]
   Genes: SLCO1A2 and SLCO1B3
   Evidence: PMID 11076394, 11076396, 14579113

89. HMR_6094
   HCO3- [cytosol] + S-glutathionyl-ethacrynic acid [cytosol] + sulfochenodeoxycholate [extracellular] <-> HCO3- [extracellular] + S-glutathionyl-ethacrynic acid [extracellular] + sulfochenodeoxycholate [cytosol]
   Genes: SLCO1A2 and SLCO1B3
   Evidence: PMID 11076394, 11076396, 14579113

90. HMR_6105
   GSH [cytosol] + HCO3- [cytosol] + thromboxane B2 [extracellular] <-> GSH [extracellular] + HCO3- [extracellular] + thromboxane B2 [cytosol]
   Genes: SLCO1B1
   Evidence: PMID 11076394, 11076396, 14579113

91. HMR_6106
   GSH [cytosol] + HCO3- [cytosol] + leukotriene E4 [extracellular] <-> GSH [extracellular] + HCO3- [extracellular] + leukotriene E4 [cytosol]
   Genes: SLCO1B1
   Evidence: PMID 11076394, 11076396, 14579113

92. HMR_6107
   bilirubin-monoglucuronoside [extracellular] + GSH [cytosol] + HCO3- [cytosol] <-> bilirubin-monoglucuronoside [cytosol] + GSH [extracellular] + HCO3- [extracellular]
   Genes: SLCO1B1
   Evidence: PMID 11076394, 11076396, 14579113

93. HMR_6160
   bilirubin-monoglucuronoside [extracellular] + glutathionyl-leukotriene C4 [cytosol] + HCO3- [cytosol] <-> bilirubin-monoglucuronoside [cytosol] + glutathionyl-leukotriene C4 [extracellular] + HCO3- [extracellular]
   Genes: SLCO1B1
   Evidence: PMID 14579113, 11076396

94. HMR_6161
   bilirubin-monoglucuronoside [extracellular] + HCO3- [cytosol] + S-glutathionyl-2-4-dinitrobenzene [cytosol] <-> bilirubin-monoglucuronoside [cytosol] + HCO3- [extracellular] + S-glutathionyl-2-4-dinitrobenzene [extracellular]
   Genes: SLCO1B1
   Evidence: PMID 14579113, 11076396

95. HMR_6162
   bilirubin-monoglucuronoside [extracellular] + HCO3- [cytosol] + S-glutathionyl-ethacrynic acid [cytosol] <-> bilirubin-monoglucuronoside [cytosol] + HCO3- [extracellular] + S-glutathionyl-ethacrynic acid [extracellular]
   Genes: SLCO1B1
   Evidence: PMID 14579113, 11076396

96. HMR_6258
   bilirubin-monoglucuronoside [cytosol] <-> bilirubin-monoglucuronoside [extracellular]
   Genes: SLC22A10
   Evidence: PMID 12883891, 12856180, 11023036, 1554704, 18021224, 4553030, 793184, 8725559, 8781017, 12739169

97. HMR_8632
   bilirubin-monoglucuronoside [extracellular] + HCO3- [cytosol] -> bilirubin-monoglucuronoside [cytosol] + HCO3- [extracellular]
   Genes: SLCO1B3 or SLCO1B1

98. HMR_8633
   ATP [cytosol] + bilirubin-monoglucuronoside [cytosol] + H2O [cytosol] -> ADP [cytosol] + bilirubin-monoglucuronoside [extracellular] + Pi [cytosol]
   Genes: ABCC1 or ENSG00000278183

99. Bilirubin Monoglucuronide Transport Mdr
   ATP [cytosol] + bilirubin-monoglucuronoside [cytosol] + H2O [cytosol] -> ADP [cytosol] + bilirubin-monoglucuronoside [extracellular] + H+ [cytosol] + Pi [cytosol]
   Genes: ABCC1 or ENSG00000278183

100. HMR_6111
   glutathionyl-leukotriene C4 [cytosol] + HCO3- [cytosol] + thyroxine [extracellular] <-> glutathionyl-leukotriene C4 [extracellular] + HCO3- [extracellular] + thyroxine [cytosol]
   Genes: SLCO1A2 and SLCO1B3
   Evidence: PMID 14579113, 11076396

101. HMR_6114
   glutathionyl-leukotriene C4 [cytosol] + HCO3- [cytosol] + triiodothyronine [extracellular] <-> glutathionyl-leukotriene C4 [extracellular] + HCO3- [extracellular] + triiodothyronine [cytosol]
   Genes: SLCO1A2 and SLCO1B3
   Evidence: PMID 14579113, 11076396

102. HMR_6117
   glutathionyl-leukotriene C4 [cytosol] + HCO3- [cytosol] + reverse triiodthyronine [extracellular] <-> glutathionyl-leukotriene C4 [extracellular] + HCO3- [extracellular] + reverse triiodthyronine [cytosol]
   Genes: SLCO1A2 and SLCO1B3
   Evidence: PMID 14579113, 11076396

103. HMR_6120
   glutathionyl-leukotriene C4 [cytosol] + HCO3- [cytosol] + prostaglandin E2 [extracellular] <-> glutathionyl-leukotriene C4 [extracellular] + HCO3- [extracellular] + prostaglandin E2 [cytosol]
   Genes: SLCO1A2 and SLCO1B3
   Evidence: PMID 14579113, 11076396

104. HMR_6123
   arachidonate [extracellular] + glutathionyl-leukotriene C4 [cytosol] + HCO3- [cytosol] <-> arachidonate [cytosol] + glutathionyl-leukotriene C4 [extracellular] + HCO3- [extracellular]
   Genes: SLCO1B1
   Evidence: PMID 14579113, 11076396

105. HMR_0411
   arachidonate [cytosol] + ATP [cytosol] + H2O [cytosol] -> ADP [cytosol] + arachidonate [extracellular] + Pi [cytosol]
   Genes: ABCA1
   Evidence: PMID 16858612

106. HMR_0408
   arachidonate [extracellular] -> arachidonate [cytosol]
   Genes: SLC27A6 or FABP3 or SLC27A1 or CD36 or SLC27A3 or FABP2 or FABP1 or FABP7 or FABP5 or SLC27A4 or FABP6 or FABP4 or FABP12 or FABP9 or ENSG00000263163
   Evidence: PMID 12883891, 12856180, 11023036, 1554704, 18021224, 4553030, 793184, 8725559, 8781017, 12739169

107. HMR_6124
   arachidonate [extracellular] + HCO3- [cytosol] + S-glutathionyl-2-4-dinitrobenzene [cytosol] <-> arachidonate [cytosol] + HCO3- [extracellular] + S-glutathionyl-2-4-dinitrobenzene [extracellular]
   Genes: SLCO1B1
   Evidence: PMID 14579113, 11076396

108. HMR_6125
   arachidonate [extracellular] + HCO3- [cytosol] + S-glutathionyl-ethacrynic acid [cytosol] <-> arachidonate [cytosol] + HCO3- [extracellular] + S-glutathionyl-ethacrynic acid [extracellular]
   Genes: SLCO1B1
   Evidence: PMID 14579113, 11076396

109. HMR_6218
   arachidonate [extracellular] + GSH [cytosol] + HCO3- [cytosol] <-> arachidonate [cytosol] + GSH [extracellular] + HCO3- [extracellular]
   Genes: SLCO2A1
   Evidence: PMID 11076394, 11076396, 14579113

110. HMR 0984
   arachidonate [cytosol] <-> arachidonate [nucleus]

111. ATP-Binding Cassette (ABC) Tcdb:3.A.1.211.1, EC 1.3.3.6
   arachidonate [cytosol] + ATP [cytosol] + H2O [cytosol] -> ADP [cytosol] + arachidonate [extracellular] + H+ [cytosol] + Pi [cytosol]
   Genes: ABCA1
   Evidence: PMID 16858612

112. HMR_8943, EC 6.2.1.-
   arachidonate [extracellular] + Na+ [extracellular] -> arachidonate [cytosol] + Na+ [cytosol]
   Genes: SLC27A6 or SLC27A1 or SLC27A3 or SLC27A4 or ENSG00000263163

113. ATP-Binding Cassette (ABC) Tcdb:3.A.1.203.3
   arachidonate [cytosol] + ATP [cytosol] + H2O [cytosol] -> ADP [cytosol] + arachidonate [peroxisome] + H+ [cytosol] + Pi [cytosol]
   Genes: ABCD1
   Evidence: PMID 18619829

114. Arachidonate (N-C18:1) Transport by FATP
   arachidonate [extracellular] + ATP [cytosol] + CoA [cytosol] -> AMP [cytosol] + arachidonyl-CoA [cytosol] + PPi [cytosol]
   Genes: SLC27A1 or SLC27A4

115. HMR_3014
   arachidonyl-CoA [cytosol] + ATP [cytosol] + H2O [cytosol] -> ADP [cytosol] + arachidonyl-CoA [peroxisome] + Pi [cytosol]
   Genes: IDH3G or PDZD4 or ABCD1 or SLC6A8 or PNCK or DUSP9 or SSR4 or SRPK3 or BCAP31 or PLXNB3 or L1CAM
   Evidence: PMID 18619829

116. ATP-Binding Cassette (ABC) Tcdb:3.A.1.203.3
   arachidonyl-CoA [cytosol] + ATP [cytosol] + H2O [cytosol] -> ADP [cytosol] + arachidonyl-CoA [peroxisome] + H+ [cytosol] + Pi [cytosol]
   Genes: ABCD1
   Evidence: PMID 18619829

117. HMR_6214
   GSH [cytosol] + HCO3- [cytosol] + noradrenaline [extracellular] <-> GSH [extracellular] + HCO3- [extracellular] + noradrenaline [cytosol]
   Genes: SLCO1A2 and SLCO1B3
   Evidence: PMID 14579113

118. HMR_6215
   GSH [cytosol] + HCO3- [cytosol] + serotonin [extracellular] <-> GSH [extracellular] + HCO3- [extracellular] + serotonin [cytosol]
   Genes: SLCO1A2 and SLCO1B3
   Evidence: PMID 14579113

119. HMR_6219
   GSH [cytosol] + HCO3- [cytosol] + LTD4 [extracellular] <-> GSH [extracellular] + HCO3- [extracellular] + LTD4 [cytosol]
   Genes: SLCO2A1
   Evidence: PMID 11076394, 11076396, 14579113

120. HMR_6220
   20-hydroxy-arachidonate [cytosol] + GSH [extracellular] + HCO3- [extracellular] <-> 20-hydroxy-arachidonate [extracellular] + GSH [cytosol] + HCO3- [cytosol]
   Genes: SLCO2A1
   Evidence: PMID 11076394, 11076396, 14579113

121. HMR_6142
   20-hydroxy-arachidonate [cytosol] + glutathionyl-leukotriene C4 [extracellular] + HCO3- [extracellular] <-> 20-hydroxy-arachidonate [extracellular] + glutathionyl-leukotriene C4 [cytosol] + HCO3- [cytosol]
   Genes: SLCO1B1
   Evidence: PMID 14579113, 11076396

122. HMR_6143
   20-hydroxy-arachidonate [cytosol] + HCO3- [extracellular] + S-glutathionyl-2-4-dinitrobenzene [extracellular] <-> 20-hydroxy-arachidonate [extracellular] + HCO3- [cytosol] + S-glutathionyl-2-4-dinitrobenzene [cytosol]
   Genes: SLCO1B1
   Evidence: PMID 14579113, 11076396

123. HMR_6144
   20-hydroxy-arachidonate [cytosol] + HCO3- [extracellular] + S-glutathionyl-ethacrynic acid [extracellular] <-> 20-hydroxy-arachidonate [extracellular] + HCO3- [cytosol] + S-glutathionyl-ethacrynic acid [cytosol]
   Genes: SLCO1B1
   Evidence: PMID 14579113, 11076396

124. HMR_1878
   HCO3- [cytosol] + taurocholate [extracellular] -> HCO3- [extracellular] + taurocholate [cytosol]
   Genes: SLCO1A2 or SLCO4A1 or SLCO1B3 or SLCO1B1

125. HMR_6112
   HCO3- [cytosol] + S-glutathionyl-2-4-dinitrobenzene [cytosol] + thyroxine [extracellular] <-> HCO3- [extracellular] + S-glutathionyl-2-4-dinitrobenzene [extracellular] + thyroxine [cytosol]
   Genes: SLCO1A2 and SLCO1B3
   Evidence: PMID 14579113, 11076396

126. HMR_6113
   HCO3- [cytosol] + S-glutathionyl-ethacrynic acid [cytosol] + thyroxine [extracellular] <-> HCO3- [extracellular] + S-glutathionyl-ethacrynic acid [extracellular] + thyroxine [cytosol]
   Genes: SLCO1A2 and SLCO1B3
   Evidence: PMID 14579113, 11076396

127. HMR_6115
   HCO3- [cytosol] + S-glutathionyl-2-4-dinitrobenzene [cytosol] + triiodothyronine [extracellular] <-> HCO3- [extracellular] + S-glutathionyl-2-4-dinitrobenzene [extracellular] + triiodothyronine [cytosol]
   Genes: SLCO1A2 and SLCO1B3
   Evidence: PMID 14579113, 11076396

128. HMR_6116
   HCO3- [cytosol] + S-glutathionyl-ethacrynic acid [cytosol] + triiodothyronine [extracellular] <-> HCO3- [extracellular] + S-glutathionyl-ethacrynic acid [extracellular] + triiodothyronine [cytosol]
   Genes: SLCO1A2 and SLCO1B3
   Evidence: PMID 14579113, 11076396

129. HMR_6118
   HCO3- [cytosol] + reverse triiodthyronine [extracellular] + S-glutathionyl-2-4-dinitrobenzene [cytosol] <-> HCO3- [extracellular] + reverse triiodthyronine [cytosol] + S-glutathionyl-2-4-dinitrobenzene [extracellular]
   Genes: SLCO1A2 and SLCO1B3
   Evidence: PMID 14579113, 11076396

130. HMR_6119
   HCO3- [cytosol] + reverse triiodthyronine [extracellular] + S-glutathionyl-ethacrynic acid [cytosol] <-> HCO3- [extracellular] + reverse triiodthyronine [cytosol] + S-glutathionyl-ethacrynic acid [extracellular]
   Genes: SLCO1A2 and SLCO1B3
   Evidence: PMID 14579113, 11076396

131. HMR_6121
   HCO3- [cytosol] + prostaglandin E2 [extracellular] + S-glutathionyl-2-4-dinitrobenzene [cytosol] <-> HCO3- [extracellular] + prostaglandin E2 [cytosol] + S-glutathionyl-2-4-dinitrobenzene [extracellular]
   Genes: SLCO1A2 and SLCO1B3
   Evidence: PMID 14579113, 11076396

132. HMR_6122
   HCO3- [cytosol] + prostaglandin E2 [extracellular] + S-glutathionyl-ethacrynic acid [cytosol] <-> HCO3- [extracellular] + prostaglandin E2 [cytosol] + S-glutathionyl-ethacrynic acid [extracellular]
   Genes: SLCO1A2 and SLCO1B3
   Evidence: PMID 14579113, 11076396

133. HMR_6126
   glutathionyl-leukotriene C4 [cytosol] + HCO3- [cytosol] + leukotriene C4 [extracellular] <-> glutathionyl-leukotriene C4 [extracellular] + HCO3- [extracellular] + leukotriene C4 [cytosol]
   Genes: SLCO1B1
   Evidence: PMID 14579113, 11076396

134. HMR_6130
   estrone 3-sulfate [extracellular] + glutathionyl-leukotriene C4 [cytosol] + HCO3- [cytosol] <-> estrone 3-sulfate [cytosol] + glutathionyl-leukotriene C4 [extracellular] + HCO3- [extracellular]
   Genes: SLCO1B1
   Evidence: PMID 14579113, 11076396

135. HMR_6131
   estrone 3-sulfate [extracellular] + HCO3- [cytosol] + S-glutathionyl-2-4-dinitrobenzene [cytosol] <-> estrone 3-sulfate [cytosol] + HCO3- [extracellular] + S-glutathionyl-2-4-dinitrobenzene [extracellular]
   Genes: SLCO1B1
   Evidence: PMID 14579113, 11076396

136. HMR_6132
   estrone 3-sulfate [extracellular] + HCO3- [cytosol] + S-glutathionyl-ethacrynic acid [cytosol] <-> estrone 3-sulfate [cytosol] + HCO3- [extracellular] + S-glutathionyl-ethacrynic acid [extracellular]
   Genes: SLCO1B1
   Evidence: PMID 14579113, 11076396

137. HMR 7944
   estrone 3-sulfate [cytosol] <-> estrone 3-sulfate [endoplasmic reticulum]

138. Estrone-Sulphate Transport by ABCa11
   ATP [cytosol] + estrone 3-sulfate [cytosol] + H2O [cytosol] -> ADP [cytosol] + estrone 3-sulfate [extracellular] + H+ [cytosol] + Pi [cytosol]
   Genes: ABCC11

139. HMR_6129
   estrone 3-sulfate [extracellular] + HCO3- [cytosol] -> estrone 3-sulfate [cytosol] + HCO3- [extracellular]
   Genes: SLCO1A2 or SLCO4A1 or SLCO1B3 or SLCO1B1 or SLCO2B1 or SLCO1C1 or SLCO3A1

140. HMR_6127
   HCO3- [cytosol] + leukotriene C4 [extracellular] + S-glutathionyl-2-4-dinitrobenzene [cytosol] <-> HCO3- [extracellular] + leukotriene C4 [cytosol] + S-glutathionyl-2-4-dinitrobenzene [extracellular]
   Genes: SLCO1B1
   Evidence: PMID 14579113, 11076396

141. HMR_6128
   HCO3- [cytosol] + leukotriene C4 [extracellular] + S-glutathionyl-ethacrynic acid [cytosol] <-> HCO3- [extracellular] + leukotriene C4 [cytosol] + S-glutathionyl-ethacrynic acid [extracellular]
   Genes: SLCO1B1
   Evidence: PMID 14579113, 11076396

142. HMR_6133
   dehydroepiandrosterone sulfate [extracellular] + glutathionyl-leukotriene C4 [cytosol] + HCO3- [cytosol] <-> dehydroepiandrosterone sulfate [cytosol] + glutathionyl-leukotriene C4 [extracellular] + HCO3- [extracellular]
   Genes: SLCO1B1
   Evidence: PMID 14579113, 11076396

143. HMR_6134
   dehydroepiandrosterone sulfate [extracellular] + HCO3- [cytosol] + S-glutathionyl-2-4-dinitrobenzene [cytosol] <-> dehydroepiandrosterone sulfate [cytosol] + HCO3- [extracellular] + S-glutathionyl-2-4-dinitrobenzene [extracellular]
   Genes: SLCO1B1
   Evidence: PMID 14579113, 11076396

144. HMR_6135
   dehydroepiandrosterone sulfate [extracellular] + HCO3- [cytosol] + S-glutathionyl-ethacrynic acid [cytosol] <-> dehydroepiandrosterone sulfate [cytosol] + HCO3- [extracellular] + S-glutathionyl-ethacrynic acid [extracellular]
   Genes: SLCO1B1
   Evidence: PMID 14579113, 11076396

145. HMR_7951
   dehydroepiandrosterone sulfate [cytosol] <-> dehydroepiandrosterone sulfate [endoplasmic reticulum]

146. Dhea Transport by ABCa11
   ATP [cytosol] + dehydroepiandrosterone sulfate [cytosol] + H2O [cytosol] -> ADP [cytosol] + dehydroepiandrosterone sulfate [extracellular] + H+ [cytosol] + Pi [cytosol]
   Genes: ABCC11

147. HMR_6249
   dehydroepiandrosterone sulfate [extracellular] -> dehydroepiandrosterone sulfate [cytosol]
   Genes: ABCC11 or SLCO2B1
   Evidence: PMID 12883891, 12856180, 11023036, 1554704, 18021224, 4553030, 793184, 8725559, 8781017, 12739169

148. HMR_8847
   dehydroepiandrosterone sulfate [extracellular] + HCO3- [cytosol] -> dehydroepiandrosterone sulfate [cytosol] + HCO3- [extracellular]
   Genes: SLCO1A2 or SLCO1B3 or SLCO1B1 or SLCO2B1

149. HMR_6139
   glutathionyl-leukotriene C4 [cytosol] + HCO3- [cytosol] + LTD4 [extracellular] <-> glutathionyl-leukotriene C4 [extracellular] + HCO3- [extracellular] + LTD4 [cytosol]
   Genes: SLCO1B1
   Evidence: PMID 14579113, 11076396

150. HMR_6145
   glutathionyl-leukotriene C4 [cytosol] + HCO3- [cytosol] + thromboxane B2 [extracellular] <-> glutathionyl-leukotriene C4 [extracellular] + HCO3- [extracellular] + thromboxane B2 [cytosol]
   Genes: SLCO1B1
   Evidence: PMID 14579113, 11076396

151. HMR_6148
   glutathionyl-leukotriene C4 [cytosol] + HCO3- [cytosol] + leukotriene A4 [extracellular] <-> glutathionyl-leukotriene C4 [extracellular] + HCO3- [extracellular] + leukotriene A4 [cytosol]
   Genes: SLCO1B1
   Evidence: PMID 14579113, 11076396